Pathway: Biotin metabolism - Porphyromonas gingivalis W83
KEGG pathway pgi00780
Organism: Porphyromonas gingivalis W83 (Prokaryotes > Bacteria > Bacteroidota > Porphyromonas)
Derived from the reference map by orthology, which does not show that the pathway is active here.
Class: Metabolism > Metabolism of cofactors and vitamins

Biotin biosynthesis, pimeloyl-ACP/CoA => biotin (module M00123, complete in this genome):
(1) Pimeloyl-[acyl-carrier protein] => 8-Amino-7-oxononanoate. Pimeloyl-[acyl-carrier protein] + L-Alanine <=> 8-Amino-7-oxononanoate + Acyl-carrier protein + CO2 (R10124, EC 2.3.1.47). Catalysed by 8-amino-7-oxononanoate synthase: bioF-2 (PG_1195), bioF-3 (PG_1780).
(2) New starting compound: Pimeloyl-CoA => 8-Amino-7-oxononanoate. Pimeloyl-CoA + L-Alanine <=> 8-Amino-7-oxononanoate + CoA + CO2 (R03210, EC 2.3.1.47). Catalysed by 8-amino-7-oxononanoate synthase: bioF-2, bioF-3.
(3) 8-Amino-7-oxononanoate => 7,8-Diaminononanoate. S-Adenosyl-L-methionine + 8-Amino-7-oxononanoate <=> S-Adenosyl-4-methylthio-2-oxobutanoate + 7,8-Diaminononanoate (R03231, EC 2.6.1.62). Catalysed by adenosylmethionine---8-amino-7-oxononanoate aminotransferase: bioA (PG_2080).
(4) 7,8-Diaminononanoate => Dethiobiotin. ATP + 7,8-Diaminononanoate + CO2 <=> ADP + Orthophosphate + Dethiobiotin (R03182, EC 6.3.3.3). Catalysed by dethiobiotin synthetase: bioD (PG_2053).
(5) Dethiobiotin => Biotin. Dethiobiotin + Sulfur donor + 2 S-Adenosyl-L-methionine + 2 e- + 2 H+ <=> Biotin + 2 L-Methionine + 2 5'-Deoxyadenosine (R01078, EC 2.8.1.6). Catalysed by biotin synthase: bioB (PG_2081).

Pimeloyl-ACP biosynthesis, BioC-BioH pathway, malonyl-ACP => pimeloyl-ACP (module M00572, partly present):
(1) Malonyl-[acyl-carrier protein] => Malonyl-[acp] methyl ester. S-Adenosyl-L-methionine + Malonyl-[acyl-carrier protein] <=> S-Adenosyl-L-homocysteine + Malonyl-[acp] methyl ester (R09543, EC 2.1.1.197). Catalysed by malonyl-CoA O-methyltransferase: PG_1619.
(2) Malonyl-[acp] methyl ester => 3-Ketoglutaryl-[acp] methyl ester. Malonyl-[acp] methyl ester + Malonyl-[acyl-carrier protein] <=> 3-Ketoglutaryl-[acp] methyl ester + CO2 + Acyl-carrier protein (R10115, EC 2.3.1.179). Catalysed by 3-oxoacyl-[acyl-carrier-protein] synthase II: fabF (PG_1764).
(3) 3-Ketoglutaryl-[acp] methyl ester => 3-Hydroxyglutaryl-[acp] methyl ester. 3-Ketoglutaryl-[acp] methyl ester + NADPH + H+ <=> 3-Hydroxyglutaryl-[acp] methyl ester + NADP+ (R10116, EC 1.1.1.100). Catalysed by 3-oxoacyl-[acyl-carrier protein] reductase: fabG (PG_1239).
(4) 3-Hydroxyglutaryl-[acp] methyl ester => Enoylglutaryl-[acp] methyl ester. Reaction R10117. No gene is listed for this step.
(5) Enoylglutaryl-[acp] methyl ester => Glutaryl-[acp] methyl ester. Reaction R10118. No gene is listed for this step.
(6) Glutaryl-[acp] methyl ester => 3-Ketopimeloyl-[acp] methyl ester. Glutaryl-[acp] methyl ester + Malonyl-[acyl-carrier protein] <=> 3-Ketopimeloyl-[acp] methyl ester + CO2 + Acyl-carrier protein (R10119, EC 2.3.1.179). Catalysed by 3-oxoacyl-[acyl-carrier-protein] synthase II: fabF.
(7) 3-Ketopimeloyl-[acp] methyl ester => 3-Hydroxypimeloyl-[acp] methyl ester. 3-Ketopimeloyl-[acp] methyl ester + NADPH + H+ <=> 3-Hydroxypimeloyl-[acp] methyl ester + NADP+ (R10120, EC 1.1.1.100). Catalysed by 3-oxoacyl-[acyl-carrier protein] reductase: fabG.
(8) 3-Hydroxypimeloyl-[acp] methyl ester => Enoylpimeloyl-[acp] methyl ester. Reaction R10121. No gene is listed for this step.
(9) Enoylpimeloyl-[acp] methyl ester => Pimeloyl-[acyl-carrier protein] methyl ester. Reaction R10122. No gene is listed for this step.
(10) Pimeloyl-[acyl-carrier protein] methyl ester => Pimeloyl-[acyl-carrier protein]. Pimeloyl-[acyl-carrier protein] methyl ester + H2O <=> Pimeloyl-[acyl-carrier protein] + Methanol (R09725, EC 3.1.1.85). Catalysed by pimeloyl-[acyl-carrier protein] methyl ester esterase: PG_1618.

Further reactions:
- 8-Amino-7-(carboxyamino)nonanoate => Dethiobiotin. 8-Amino-7-(carboxyamino)nonanoate + ATP <=> Dethiobiotin + ADP + Orthophosphate (R12934, EC 6.3.3.3). Catalysed by dethiobiotin synthetase: bioD.
- Biotin => Biotinyl-5'-AMP. ATP + Biotin <=> Diphosphate + Biotinyl-5'-AMP (R01074, EC 6.3.4.15). Catalysed by BirA family transcriptional regulator, biotin operon repressor / biotin---[acetyl-CoA-carboxylase] ligase: PG_1601.
- Biotinyl-5'-AMP => Holo-[carboxylase]. Biotinyl-5'-AMP + Apo-[carboxylase] <=> AMP + Holo-[carboxylase] (R05145, EC 6.3.4.15). Catalysed by BirA family transcriptional regulator, biotin operon repressor / biotin---[acetyl-CoA-carboxylase] ligase: PG_1601.

Modules complete in this genome:
- Biotin biosynthesis, pimeloyl-ACP/CoA => biotin (M00123)
